Pantothenate and CoA biosynthesis - Pseudoalteromonas sp. SD03
KEGG pathway pssd00770
Organism: Pseudoalteromonas sp. SD03 (Prokaryotes > Bacteria > other Gammaproteobacteria > Pseudoalteromonas)
Projected from a reference pathway through KEGG orthologs, so not all of it need apply to this organism.
Only part of this genome's gene assignments is listed here.
Class: Metabolism > Metabolism of cofactors and vitamins

[Reactions]
- Pantetheine 4'-phosphate <=> Dephospho-CoA. Dephospho-CoA + H2O <=> Pantetheine 4'-phosphate + AMP (R03036, EC 3.6.1.9). Catalysed by nucleoside triphosphate diphosphatase: mazG (ABZP26_12330).
